One subsystem of acAMD-5_SEED_model (celawson87/reverseEcology), a genome-scale metabolic model of an organism or community that the file does not name: 6 reactions and 5 genes.
The model file names no subsystems; reactions are grouped by the subsystem or pathway that their identifiers have in BiGG, VMH, KEGG or MetaCyc, so a group may be only a fragment of its pathway.

- Bactoprenyl diphosphate + H2O → H+ + Phosphate + Undecaprenylphosphate in the cytosol_0. Undecaprenyl-diphosphate phosphohydrolase (EC 3.6.1.27), encoded by kb|g.261693.CDS.1105.
- UDP-N-acetylmuramoyl-L-alanyl-D-glutamyl-6-carboxy-L-lysyl-D-alanyl- D-alanine + Undecaprenylphosphate ⇌ Undecaprenyl-diphospho-N-acetylmuramoyl-L-alanyl-D-glutamyl-meso-2-6-diaminopimeloyl-D-alanyl-D-alanine + UMP in the cytosol_0. UDPMurAc(oyl-L-Ala-D-gamma-Glu-L-Lys-D-Ala-D-Ala):undecaprenyl- (EC 2.7.8.13), encoded by kb|g.261693.CDS.224.
- UDPMurAc(oyl-L-Ala-D-gamma-Glu-L-Lys-D-Ala-D-Ala) + Undecaprenylphosphate ⇌ UMP + MurAc(oyl-L-Ala-D-gamma-Glu-L-Lys-D-Ala-D-Ala)-diphospho- undecaprenol in the cytosol_0. UDPMurAc(oyl-L-Ala-D-gamma-Glu-L-Lys-D-Ala-D-Ala):undecaprenyl- (EC 2.7.8.13), encoded by kb|g.261693.CDS.224.
- MurAc(oyl-L-Ala-D-gamma-Glu-L-Lys-D-Ala-D-Ala)-diphospho- undecaprenol + UDP-N-acetylglucosamine ⇌ UDP + Undecaprenyl-diphospho-N-acetylmuramoyl-(N-acetylglucosamine)-L-alanyl-gamma-D-glutamyl-L-lysyl-D-alanyl-D-alanine in the cytosol_0. UDP-N-acetylglucosamine-N-acetylmuramyl-(pentapeptide)pyrophosphoryl-undecaprenol N-acetylglucosamine transferase (EC 2.4.1.227), encoded by kb|g.261693.CDS.228.
- ATP + NH3 + Undecaprenyl-diphospho-N-acetylmuramoyl-(N-acetylglucosamine)-L-alanyl-gamma-D-glutamyl-L-lysyl-D-alanyl-D-alanine → H+ + Phosphate + Undecaprenyl-diphospho-N-acetylmuramoyl-(N-acetylglucosamine)-L-alanyl-D-isoglutaminyl-L-lysyl-D-alanyl-D-alanine + ADP in the cytosol_0. Undecaprenyl-diphospho-N-acetylmuramoyl-(N-acetylglucosamine)- (EC 6.3.1.2), encoded by kb|g.261693.CDS.104 or kb|g.261693.CDS.120.
- Undecaprenyl-diphospho-N-acetylmuramoyl-L-alanyl-D-glutamyl-meso-2-6-diaminopimeloyl-D-alanyl-D-alanine + UDP-N-acetylglucosamine ⇌ UDP + Undecaprenyl-diphospho-N-acetylmuramoyl--N-acetylglucosamine-L-ala-D-glu-meso-2-6-diaminopimeloyl-D-ala-D-ala in the cytosol_0. UDP-N-acetylglucosamine-N-acetylmuramyl-(pentapeptide)pyrophosphoryl-undecaprenol N-acetylglucosamine transferase (EC 2.4.1.227), encoded by kb|g.261693.CDS.228.

Subsystem: Peptidoglycan biosynthesis